One subsystem of AGORA2 Parabacteroides distasonis CL09T03C24, a genome-scale metabolic model of Parabacteroides distasonis CL09T03C24, version 2.01: 15 reactions and 14 genes.
Reactions are grouped by the subsystem they have in other AGORA2 strains.

- Glyceraldehyde 3-phosphate + H+ + Pyruvate => CO2 + 1-deoxy-D-xylulose 5-phosphate in the cytoplasm. 1-deoxy-D-xylulose 5-phosphate synthase (EC 4.1.3.37), encoded by 999417.3.2785.peg.
- 1-deoxy-D-xylulose 5-phosphate + H+ + NADPH <=> 2-C-methyl-D-erythritol 4-phosphate + NADP+ in the cytoplasm. 1-deoxy-D-xylulose reductoisomerase, reversible (EC 1.1.1.267), encoded by HMPREF1059_RS09840 or WP_005865317.1.
- 2-C-methyl-D-erythritol 4-phosphate + CTP + H+ => 4-(cytidine 5-diphospho)-2-C-methyl-D-erythritol + Diphosphate in the cytoplasm. 2-C-methyl-D-erythritol 4-phosphate cytidylyltransferase (EC 2.7.7.60), encoded by HMPREF1059_RS13320 or WP_005866564.1.
- 4-(cytidine 5-diphospho)-2-C-methyl-D-erythritol + ATP => 2-phospho-4-(cytidine 5-diphospho)-2-C-methyl-D-erythritol + ADP + H+ in the cytoplasm. 4-(cytidine 5-diphospho)-2-C-methyl-D-erythritol kinase (EC 2.7.1.148), encoded by HMPREF1059_RS02860.
- 2-phospho-4-(cytidine 5-diphospho)-2-C-methyl-D-erythritol => 2-C-methyl-D-erythritol 2,4-cyclodiphosphate + CMP in the cytoplasm. 2-C-methyl-D-erythritol 2,4-cyclodiphosphate synthase (EC 4.6.1.12), encoded by WP_005866785.1 or HMPREF1059_RS14005.
- 2-C-methyl-D-erythritol 2,4-cyclodiphosphate + NADH => 1-hydroxy-2-methyl-2-(E)-butenyl 4-diphosphate + H2O + NAD+ in the cytoplasm. 2C-methyl-D-erythritol 2,4 cyclodiphosphate dehydratase (EC 1.17.7.1), encoded by HMPREF1059_RS04445.
- 1-hydroxy-2-methyl-2-(E)-butenyl 4-diphosphate + H+ + NADH => Dimethylallyl diphosphate + H2O + NAD+ in the cytoplasm. 1-hydroxy-2-methyl-2-(E)-butenyl 4-diphosphate reductase (dmpp) (EC 1.17.1.2), encoded by FQN59_RS11680 or HMPREF1059_RS18565.
- 1-hydroxy-2-methyl-2-(E)-butenyl 4-diphosphate + H+ + NADPH <=> Dimethylallyl diphosphate + H2O + NADP+ in the cytoplasm. 4-hydroxy-3-methylbut-2-enyl diphosphate reductase (NADP), reversible (EC 1.17.1.2), encoded by HMPREF1059_RS18565 or FQN59_RS11680.
- Dimethylallyl diphosphate + Leachianone G <=> Diphosphate + Sophoraflavanone G in the cytoplasm. dimethylallyl-diphosphate:leachianone-G 2-dimethylallyltransferase, encoded by HMPREF1059_RS11675 or HMPREF1059_RS07105.
- Dimethylallyl diphosphate + Naringenin <=> Flavaprenin + Diphosphate in the cytoplasm. dimethylallyl-diphosphate:naringenin 8-dimethylallyltransferase, encoded by HMPREF1059_RS18905.
- 1-hydroxy-2-methyl-2-(E)-butenyl 4-diphosphate + H+ + NADH => H2O + Isopentenyl diphosphate + NAD+ in the cytoplasm. 1-hydroxy-2-methyl-2-(E)-butenyl 4-diphosphate reductase (ipdp) (EC 1.17.1.2), encoded by HMPREF1059_RS18565 or FQN59_RS11680.
- all-trans-Heptaprenyl diphosphate + Isopentenyl diphosphate => all-trans-Octaprenyl diphosphate + Diphosphate in the cytoplasm. all-trans-Heptaprenyltransferase (EC 2.5.1.90), no gene assigned.
- all-trans-Hexaprenyl diphosphate + Isopentenyl diphosphate => all-trans-Heptaprenyl diphosphate + Diphosphate in the cytoplasm. trans-hexaprenyltranstransferase (EC 2.5.1.30), no gene assigned.
- Farnesyl diphosphate + 3 Isopentenyl diphosphate => all-trans-Hexaprenyl diphosphate + 3 Diphosphate in the cytoplasm. Hexaprenyl-pyrophosphate-synthase (EC 2.5.1.83), no gene assigned.
- 1-hydroxy-2-methyl-2-(E)-butenyl 4-diphosphate + H+ + NADPH => H2O + Isopentenyl diphosphate + NADP+ in the cytoplasm. isopentenyl-diphosphateNAD(P)+ oxidoreductase (EC 1.17.1.2), encoded by FQN59_RS11680 or HMPREF1059_RS18565.

Subsystem: Terpenoid backbone biosynthesis